UTP and CTP de novo biosynthesis in an organism or community that the file does not name
Subsystem of BO (cumbof/muODE), a genome-scale metabolic model of an organism or community that the file does not name. It holds 17 reactions and 4 genes.

- ATP + 2'-Deoxy-5-hydroxymethylcytidine-5'-diphosphate <=> ADP + 2'-Deoxy-5-hydroxymethylcytidine-5'-triphosphate in the cytosol. ATP:2'-deoxy-5-hydroxymethylcytidine-5'-diphosphate phosphotransferase (EC 2.7.4.6), encoded by CP012938_1_3969.
- ATP + UDP <=> ADP + UTP in the cytosol. ATP:UDP phosphotransferase (EC 2.7.4.6), encoded by CP012938_1_3969.
- ATP + NH3 + UTP => 2 H+ + ADP + Phosphate + CTP in the cytosol. UTP:ammonia ligase(ADP-forming) (EC 6.3.4.2), encoded by CP012938_1_1117.
- ATP + CDP <=> ADP + CTP in the cytosol. ATP:CDP phosphotransferase (EC 2.7.4.6), encoded by CP012938_1_3969.
- H2O + ATP + L-Glutamine + UTP => 2 H+ + ADP + Phosphate + L-Glutamate + CTP in the cytosol. UTP:L-glutamine amido-ligase (ADP-forming) (EC 6.3.4.2), encoded by CP012938_1_1117.
- H+ + ATP + UMP <=> ADP + UDP in the cytosol. ATP:UMP phosphotransferase (EC 2.7.4.22, 2.7.4.14), encoded by CP012938_1_2062 or CP012938_1_2269.
- ATP + GDP <=> ADP + GTP in the cytosol. ATP:GDP phosphotransferase (EC 2.7.4.6), encoded by CP012938_1_3969.
- ATP + NDP <=> ADP + NTP in the cytosol. ATP:nucleoside-diphosphate phosphotransferase (EC 2.7.4.6), encoded by CP012938_1_3969.
- H+ + ATP + CMP => ADP + CDP in the cytosol. ATP:CMP phosphotransferase (EC 2.7.4.22, 2.7.4.14), encoded by CP012938_1_2062 or CP012938_1_2269.
- ATP + IDP <=> ADP + ITP in the cytosol. ATP:IDP phosphotransferase (EC 2.7.4.6), encoded by CP012938_1_3969.
- ATP + dADP <=> ADP + dATP in the cytosol. ATP:dADP phosphotransferase (EC 2.7.4.6), encoded by CP012938_1_3969.
- H+ + ATP + dCMP <=> ADP + dCDP in the cytosol. ATP:dCMP phosphotransferase (EC 2.7.4.22, 2.7.4.14), encoded by CP012938_1_2062 or CP012938_1_2269.
- ATP + dCDP <=> ADP + dCTP in the cytosol. ATP:dCDP phosphotransferase (EC 2.7.4.6), encoded by CP012938_1_3969.
- ATP + dGDP <=> ADP + dGTP in the cytosol. ATP:dGDP phosphotransferase (EC 2.7.4.6), encoded by CP012938_1_3969.
- ATP + dTDP <=> ADP + TTP in the cytosol. ATP:dTDP phosphotransferase (EC 2.7.4.6), encoded by CP012938_1_3969.
- ATP + dUDP <=> ADP + dUTP in the cytosol. ATP:dUDP phosphotransferase (EC 2.7.4.6), encoded by CP012938_1_3969.
- ATP + dIDP <=> ADP + dITP in the cytosol. ATP:dIDP phosphotransferase (EC 2.7.4.6), encoded by CP012938_1_3969.

Genes: CP012938_1_3969, CP012938_1_2062, CP012938_1_2269, CP012938_1_1117